tryptophan biosynthesis in Arabidopsis thaliana
Subsystem of ARA (lmarmiesse/TIMViz), a genome-scale metabolic model of Arabidopsis thaliana. It holds 6 reactions and 29 genes.

1. ANTHRANSYN-RXN (ANTHRANSYN_RXN), EC 4.1.3.27
   L-glutamine + chorismate → H+ + anthranilate + pyruvate + L-glutamate  (cytosol)
   Genes: AT1G25083 or AT1G25155 or AT1G24807 or AT1G24909 or GQT-1090 or GQT-77 or AT5G57890 or ASA1 [AT5G05730] or AT3G55870 or ASA2 [AT2G29690] or ASB1 [AT1G25220]

2. PRTRANS-RXN (PRTRANS_RXN), EC 2.4.2.18
   anthranilate + 5-phospho-α-D-ribose 1-diphosphate → diphosphate + N-(5'-phosphoribosyl)-anthranilate  (cytosol)
   Genes: AT5G57890 or AT1G25155 or AT1G24909 or AT1G25083 or ASB1 [AT1G25220] or AT1G24807 or GQT-1090 or TRP1 [AT5G17990]

3. PRAISOM-RXN (PRAISOM_RXN), EC 5.3.1.24
   N-(5'-phosphoribosyl)-anthranilate → 1-(o-carboxyphenylamino)-1'-deoxyribulose-5'-phosphate  (cytosol)
   Genes: GQT-135 or GQT-134 or GQT-133 or PAI4 or PAI2 [AT5G05590] or PAI3 [AT1G29410] or PAI1 [AT1G07780]

4. IGPSYN-RXN (IGPSYN_RXN), EC 4.1.1.48
   H+ + 1-(o-carboxyphenylamino)-1'-deoxyribulose-5'-phosphate → H2O + (1S,2R)-1-C-(indol-3-yl)glycerol 3-phosphate + CO2  (cytosol)
   Genes: AT5G48220 or GQT-2078 or GQT-2077 or AT2G04400

5. RXN0-2381 (RXN0_2381), EC 4.1.2.8
   (1S,2R)-1-C-(indol-3-yl)glycerol 3-phosphate → D-glyceraldehyde 3-phosphate + indole  (cytosol)
   Genes: TSBtype2 [AT5G38530] or AT5G28237 or TSB1 [AT5G54810] or AT4G02610 or TSB2 [AT4G27070] or TSA1 [AT3G54640]

6. RXN0-2382 (RXN0_2382), EC 4.2.1.122
   L-serine + indole → H2O + L-tryptophan  (cytosol)
   Genes: TSBtype2 [AT5G38530] or TSBtype2 [AT5G38530] or AT5G28237 or TSB1 [AT5G54810] or AT4G02610 or TSB2 [AT4G27070] or TSA1 [AT3G54640]